1122619.3 (emmamglass/ProbioticsAndWomensHealth): Amino sugar and nucleotide sugar metabolism
Organism: Oligella ureolytica DSM 18253
15 reactions and 16 genes.
The model file names no subsystems; reactions are grouped by the subsystem or pathway that their identifiers have in BiGG, VMH, KEGG or MetaCyc, so a group may be only a fragment of its pathway.
Gene identifiers with a prefix, such as tor:R615_06315, appear to be sequence matches in KEGG and can belong to other species.

1. 2,3-diacetamido-2,3-dideoxy-alpha-D-glucuronate 2-epimerase, EC 5.1.3.23
   UDP-2,3-diacetamido-2,3-dideoxy-alpha-D-glucuronate <-> UDP-2,3-diacetamido-2,3-dideoxy-alpha-D-mannuronate  (cytosol)
   Genes: tor:R615_06315

2. Phosphoglucosamine Mutase, EC 5.4.2.10
   D-Glucosamine phosphate <-> D-Glucosamine1-phosphate  (cytosol)
   Genes: ecoi:ECOPMV1_p00056 or our:CEQ07_03300

3. Glucosamine-1-Phosphate N-Acetyltransferase, EC 2.3.1.157
   Acetyl-CoA + D-Glucosamine1-phosphate -> CoA + H+ + N-Acetyl-D-glucosamine1-phosphate  (cytosol)
   Genes: our:CEQ07_10485

4. Udp-N-Acetylglucosamine Diphosphorylase, EC 2.7.7.23
   N-Acetyl-D-glucosamine1-phosphate + UTP <-> PPi + UDP-N-acetylglucosamine  (cytosol)
   Genes: our:CEQ07_10485

5. Udp-N-Acetylglucosamine Hydro-Lyase (Inverting; Udp-2-Acetamido-2,6-Dideoxy-Beta-L-Arabino-Hexos-4-Ulose-Forming), EC 4.2.1.115
   UDP-N-acetylglucosamine -> UDP-2-acetamido-2,6-dideoxy-beta-L-arabino-4-hexulose + H2O  (cytosol)
   Genes: gah:GAH_01467

6. Phosphoenolpyruvate:Udp-N-Acetyl-D-Glucosamine 1-Carboxyvinyl-Transferase, EC 2.5.1.7
   UDP-N-acetylglucosamine + Phosphoenolpyruvate -> UDP-N-acetylglucosamine enolpyruvate + Phosphate  (cytosol)
   Genes: mpli:E1742_16830 or our:CEQ07_10415

7. UDP-N-acetylmuramate:NADP+ oxidoreductase, EC 1.1.1.158, 1.3.1.98
   NADP + UDP-MurNAc <-> UDP-N-acetylglucosamine enolpyruvate + NADPH + H+  (cytosol)
   Genes: our:CEQ07_03640

8. UDP-N-acetylmuramate:NADP+ oxidoreductase, EC 1.1.1.158, 1.3.1.98
   UDP-MurNAc + NAD <-> NADH + H+ + UDP-N-acetylglucosamine enolpyruvate  (cytosol)
   Genes: our:CEQ07_03640

9. UDP-N-acetyl-D-glucosamine 4-epimerase, EC 5.1.3.2, 5.1.3.7
   UDP-N-acetylglucosamine <-> UDP-N-acetyl-D-galactosamine  (cytosol)
   Genes: our:CEQ07_09730

10. rxn04703, EC 1.1.1.-
   UDP-N-acetyl-D-galactosamine + H2O + 2 NAD <-> UDP-N-acetyl-D-galactosaminuronic acid + 2 NADH + 3 H+  (cytosol)
   Genes: ajo:RZ95_16675 or our:CEQ07_09735

11. CDP-4-dehydro-3,6-dideoxy-D-glucose:NAD+ 3-oxydoreductase, EC 1.17.1.1
   CDP-4-dehydro-3,6-dideoxy-D-glucose + H2O + NAD <-> CDP-4-dehydro-6-deoxy-D-glucose + NADH + H+  (cytosol)
   Genes: our:CEQ07_04715 or rhd:R2APBS1_0322

12. CDP-4-dehydro-3,6-dideoxy-D-glucose:NADP+ 3-oxydoreductase, EC 1.17.1.1
   H2O + NADP + CDP-4-dehydro-3,6-dideoxy-D-glucose <-> NADPH + H+ + CDP-4-dehydro-6-deoxy-D-glucose  (cytosol)
   Genes: our:CEQ07_04715 or rhd:R2APBS1_0322

13. N-Acetyl-D-glucosamine 6-phosphate 2-epimerase, EC 5.1.3.9
   N-Acetyl-D-glucosamine 6-phosphate <-> N-Acetylmannosamine 6-phosphate  (cytosol)
   Genes: prd:F7984_08475

14. chitobiose N-acetylglucosaminohydrolase, EC 3.2.1.52
   Chitobiose + H2O <-> 2 N-Acetyl-beta-D-glucosamine  (cytosol)
   Genes: our:CEQ07_07680

15. D-Glucosamine-6-Phosphate Aminohydrolase (Ketol Isomerizing), EC 3.5.99.6
   H2O + D-Glucosamine phosphate <-> NH3 + 6-O-phosphonato-beta-D-fructofuranose  (cytosol)
   Genes: our:CEQ07_08780